ATP-driven transport in an organism or community that the file does not name
Subsystem of iCTH741 (maranasgroup/iCTH669), a genome-scale metabolic model of an organism or community that the file does not name. It holds 8 reactions and 15 genes.
The model file names no subsystems; reactions are grouped by the subsystem or pathway that their identifiers have in BiGG, VMH, KEGG or MetaCyc, so a group may be only a fragment of its pathway.

reaction | equation | compartment | EC | gene rule | PMID
L asparagine reversible transport via abc system | L Asparagine e [extracellular space] + ATP_c [cytosol] + H2O_c [cytosol] <=> L Asparagine c [cytosol] + H plus c [cytosol] + Phosphate_c [cytosol] + ADP_c [cytosol] | several | - | CLO1313_RS04075_CDS_1 and CLO1313_RS04085_CDS_1 and CLO1313_RS15005_CDS_1 and CLO1313_RS15010_CDS_1 | -
L glycine reversible transport via abc system | Glycine_e [extracellular space] + ATP_c [cytosol] + H2O_c [cytosol] <=> Glycine_c [cytosol] + Phosphate_c [cytosol] + ADP_c [cytosol] + H plus c [cytosol] | several | - | CLO1313_RS07445_CDS_1 and CLO1313_RS07450_CDS_1 and CLO1313_RS07455_CDS_1 | -
polar amino acid transport system via abc system (threonine) | ATP_c [cytosol] + H2O_c [cytosol] + L Threonine e [extracellular space] <=> ADP_c [cytosol] + H plus c [cytosol] + L Threonine c [cytosol] + Phosphate_c [cytosol] | several | 7.4.2.1 | GenBank_diguanylate_cyclase/phosphodiesterase_with_PAS/PAC_sensors and GenBank_ABC_transporter_related_protein_1456 and GenBank_polar_amino_acid_ABC_transporter_inner_membrane_subunit_1457 and GenBank_extracellular_solute__binding_protein_family_3_1458 and GenBank_extracellular_solute__binding_protein_family_3_2982 | -
polar amino acid transport system via abc system (tyrosine) | ATP_c [cytosol] + H2O_c [cytosol] + L Tyrosine e [extracellular space] <=> ADP_c [cytosol] + H plus c [cytosol] + L Tyrosine c [cytosol] + Phosphate_c [cytosol] | several | 7.4.2.1 | GenBank_diguanylate_cyclase/phosphodiesterase_with_PAS/PAC_sensors and GenBank_ABC_transporter_related_protein_1456 and GenBank_polar_amino_acid_ABC_transporter_inner_membrane_subunit_1457 and GenBank_extracellular_solute__binding_protein_family_3_1458 and GenBank_extracellular_solute__binding_protein_family_3_2982 | -
polar amino acid transport system via abc system (serine) | ATP_c [cytosol] + H2O_c [cytosol] + L Serine e [extracellular space] <=> ADP_c [cytosol] + H plus c [cytosol] + L Serine c [cytosol] + Phosphate_c [cytosol] | several | 7.4.2.1 | GenBank_diguanylate_cyclase/phosphodiesterase_with_PAS/PAC_sensors and GenBank_ABC_transporter_related_protein_1456 and GenBank_polar_amino_acid_ABC_transporter_inner_membrane_subunit_1457 and GenBank_extracellular_solute__binding_protein_family_3_1458 and GenBank_extracellular_solute__binding_protein_family_3_2982 | -
polar amino acid transport system via abc system (tryptophan) | ATP_c [cytosol] + H2O_c [cytosol] + L Tryptophan e [extracellular space] <=> ADP_c [cytosol] + H plus c [cytosol] + L Tryptophan c [cytosol] + Phosphate_c [cytosol] | several | 7.4.2.1 | GenBank_diguanylate_cyclase/phosphodiesterase_with_PAS/PAC_sensors and GenBank_ABC_transporter_related_protein_1456 and GenBank_polar_amino_acid_ABC_transporter_inner_membrane_subunit_1457 and GenBank_extracellular_solute__binding_protein_family_3_1458 and GenBank_extracellular_solute__binding_protein_family_3_2982 | -
arginine/lysine/histidine transporter system via abc system (arginine) | ATP_c [cytosol] + H2O_c [cytosol] + L Arginine e [extracellular space] <=> ADP_c [cytosol] + H plus c [cytosol] + L Arginine c [cytosol] + Phosphate_c [cytosol] | several | 7.4.2.1 | GenBank_extracellular_solute__binding_protein_family_3_2278 and GenBank_polar_amino_acid_ABC_transporter_inner_membrane_subunit_2279 and GenBank_ABC_transporter_related_protein_2280 | -
arginine/lysine/histidine transporter system via abc system (lysine) | ATP_c [cytosol] + H2O_c [cytosol] + L Lysine e [extracellular space] <=> ADP_c [cytosol] + H plus c [cytosol] + L Lysine c [cytosol] + Phosphate_c [cytosol] | several | 7.4.2.1 | GenBank_extracellular_solute__binding_protein_family_3_2278 and GenBank_polar_amino_acid_ABC_transporter_inner_membrane_subunit_2279 and GenBank_ABC_transporter_related_protein_2280 | -